A KEGG organism pathway
Organism: Rickettsia slovaca 13-B (Prokaryotes > Bacteria > Alphaproteobacteria > Rickettsia)
Derived from the reference map by orthology, which does not show that the pathway is active here.

Reaction sequence 1:
1. Acetyl-CoA + Oxaloacetate <=> Citrate. Citrate + CoA <=> Acetyl-CoA + H2O + Oxaloacetate (R00351, EC 2.3.3.1). Catalysed by citrate synthase: gltA (Rsl_1491).
2. Citrate => Isocitrate. Citrate <=> cis-Aconitate + H2O (R01325, EC 4.2.1.3). Catalysed by aconitate hydratase A / 2-methylisocitrate dehydratase: acnA (Rsl_1406). Then: Isocitrate <=> cis-Aconitate + H2O (R01900, EC 4.2.1.3). Catalysed by aconitate hydratase A / 2-methylisocitrate dehydratase: acnA. Alternatively: Citrate <=> Isocitrate (R01324, EC 4.2.1.3). Catalysed by aconitate hydratase A / 2-methylisocitrate dehydratase: acnA.
3. Isocitrate => 2-Oxoglutarate. Isocitrate + NADP+ <=> Oxalosuccinate + NADPH + H+ (R01899, EC 1.1.1.42). Catalysed by isocitrate dehydrogenase: icd (Rsl_416). Then: Oxalosuccinate <=> 2-Oxoglutarate + CO2 (R00268, EC 1.1.1.42). Catalysed by isocitrate dehydrogenase: icd. Alternatively: Isocitrate + NADP+ <=> 2-Oxoglutarate + CO2 + NADPH + H+ (R00267, EC 1.1.1.42). Catalysed by isocitrate dehydrogenase: icd.
4. 2-Oxoglutarate + Enzyme N6-(lipoyl)lysine => [Dihydrolipoyllysine-residue succinyltransferase] S-succinyldihydrolipoyllysine. 2-Oxoglutarate + Thiamin diphosphate <=> 3-Carboxy-1-hydroxypropyl-ThPP + CO2 (R00621, EC 1.2.4.2). Catalysed by 2-oxoglutarate dehydrogenase E1 component: sucA (Rsl_272). Then: 3-Carboxy-1-hydroxypropyl-ThPP + Enzyme N6-(lipoyl)lysine <=> [Dihydrolipoyllysine-residue succinyltransferase] S-succinyldihydrolipoyllysine + Thiamin diphosphate (R03316, EC 1.2.4.2). Catalysed by 2-oxoglutarate dehydrogenase E1 component: sucA. Alternatively: 2-Oxoglutarate + Enzyme N6-(lipoyl)lysine <=> [Dihydrolipoyllysine-residue succinyltransferase] S-succinyldihydrolipoyllysine + CO2 (R01700, EC 1.2.4.2). Catalysed by 2-oxoglutarate dehydrogenase E1 component: sucA.
5. [Dihydrolipoyllysine-residue succinyltransferase] S-succinyldihydrolipoyllysine => Succinyl-CoA + Enzyme N6-(dihydrolipoyl)lysine. Succinyl-CoA + Enzyme N6-(dihydrolipoyl)lysine <=> CoA + [Dihydrolipoyllysine-residue succinyltransferase] S-succinyldihydrolipoyllysine (R02570, EC 2.3.1.61). Catalysed by 2-oxoglutarate dehydrogenase E2 component (dihydrolipoamide succinyltransferase): sucB (Rsl_271).
6. Enzyme N6-(dihydrolipoyl)lysine => Enzyme N6-(lipoyl)lysine. Enzyme N6-(dihydrolipoyl)lysine + NAD+ <=> Enzyme N6-(lipoyl)lysine + NADH + H+ (R07618, EC 1.8.1.4). Catalysed by dihydrolipoyl dehydrogenase: lpdA1 (Rsl_1414), lpdA2 (Rsl_888).
7. Succinyl-CoA <=> Succinate. ATP + Succinate + CoA <=> ADP + Orthophosphate + Succinyl-CoA (R00405, EC 6.2.1.5). Catalysed by succinyl-CoA synthetase alpha subunit: sucD (Rsl_695); succinyl-CoA synthetase beta subunit: sucC (Rsl_696).
8. Succinate <=> Fumarate. Quinone + Succinate <=> Hydroquinone + Fumarate (R02164, EC 1.3.5.1). Catalysed by succinate dehydrogenase flavoprotein subunit: sdhA (Rsl_205); succinate dehydrogenase iron-sulfur subunit: sdhB (Rsl_88); succinate dehydrogenase cytochrome b subunit: sdhC (Rsl_203); succinate dehydrogenase membrane anchor subunit: sdhD (Rsl_204).
9. Fumarate <=> (S)-Malate. (S)-Malate <=> Fumarate + H2O (R01082, EC 4.2.1.2). Catalysed by fumarate hydratase, class II: fumC (Rsl_1168).
10. (S)-Malate <=> Oxaloacetate. (S)-Malate + NAD+ <=> Oxaloacetate + NADH + H+ (R00342, EC 1.1.1.37). Catalysed by malate dehydrogenase: mdh (Rsl_608).

Reaction sequence 2:
1. (S)-Malate <=> Pyruvate + CO2. (S)-Malate + NADP+ <=> Pyruvate + CO2 + NADPH + H+ (R00216, EC 1.1.1.40). Catalysed by malate dehydrogenase (oxaloacetate-decarboxylating)(NADP+): tme (Rsl_596).
2. Pyruvate => Phosphoenolpyruvate. ATP + Pyruvate + Orthophosphate <=> AMP + Phosphoenolpyruvate + Diphosphate (R00206, EC 2.7.9.1). Catalysed by pyruvate, orthophosphate dikinase: ppdK (Rsl_787).

Further reactions:
- Propanoyl-CoA => (S)-Methylmalonyl-CoA. ATP + Propanoyl-CoA + HCO3- <=> ADP + Orthophosphate + (S)-Methylmalonyl-CoA (R01859, EC 6.4.1.3). Catalysed by propionyl-CoA carboxylase alpha subunit: accC (Rsl_1106); propionyl-CoA carboxylase beta subunit: pccB (Rsl_1107).
- Acetoacetyl-CoA <=> Acetyl-CoA. 2 Acetyl-CoA <=> CoA + Acetoacetyl-CoA (R00238, EC 2.3.1.9). Catalysed by acetyl-CoA C-acetyltransferase: paaJ (Rsl_1306).
- D-Ribose 5-phosphate <=> D-Ribulose 5-phosphate (R01056, EC 5.3.1.6). Catalysed by ribose 5-phosphate isomerase B: lacA (Rsl_475).
- Glycine => L-Serine. 5,10-Methylenetetrahydrofolate + Glycine + H2O <=> Tetrahydrofolate + L-Serine (R00945, EC 2.1.2.1). Catalysed by glycine hydroxymethyltransferase: glyA (Rsl_1320).
- Glycine => Ammonia. Glycine + Tetrahydrofolate + NAD+ <=> 5,10-Methylenetetrahydrofolate + Ammonia + CO2 + NADH + H+ (R01221, EC 1.4.1.27). Catalysed by dihydrolipoyl dehydrogenase: lpdA1, lpdA2.
- 10-Formyltetrahydrofolate => 5,10-Methenyltetrahydrofolate. 5,10-Methenyltetrahydrofolate + H2O <=> 10-Formyltetrahydrofolate + H+ (R01655, EC 3.5.4.9). Catalysed by methylenetetrahydrofolate dehydrogenase (NADP+) / methenyltetrahydrofolate cyclohydrolase: folD (Rsl_740).
- 5,10-Methenyltetrahydrofolate => 5,10-Methylenetetrahydrofolate. 5,10-Methylenetetrahydrofolate + NADP+ <=> 5,10-Methenyltetrahydrofolate + NADPH (R01220, EC 1.5.1.5). Catalysed by methylenetetrahydrofolate dehydrogenase (NADP+) / methenyltetrahydrofolate cyclohydrolase: folD.
- Dihydrolipoylprotein => Lipoylprotein. Dihydrolipoylprotein + NAD+ <=> Lipoylprotein + NADH + H+ (R03815, EC 1.8.1.4). Catalysed by dihydrolipoyl dehydrogenase: lpdA1, lpdA2.
- (Z)-But-2-ene-1,2,3-tricarboxylate <=> (2S,3R)-3-Hydroxybutane-1,2,3-tricarboxylate. (2S,3R)-3-Hydroxybutane-1,2,3-tricarboxylate <=> (Z)-But-2-ene-1,2,3-tricarboxylate + H2O (R04425, EC 4.2.1.99). Catalysed by aconitate hydratase A / 2-methylisocitrate dehydratase: acnA.
- Pyruvate => Acetyl-CoA. Pyruvate + CoA + NAD+ <=> Acetyl-CoA + CO2 + NADH + H+ (R00209, EC 1.2.1.104). Catalysed by pyruvate dehydrogenase E1 component subunit alpha: pdhA (Rsl_408); pyruvate dehydrogenase E1 component subunit beta: pdhB (Rsl_410); dihydrolipoyl dehydrogenase: lpdA1, lpdA2; pyruvate dehydrogenase E2 component (dihydrolipoyllysine-residue acetyltransferase): pdhC (Rsl_808).
- 2-Oxoglutarate => Succinyl-CoA. 2-Oxoglutarate + CoA + NAD+ <=> Succinyl-CoA + CO2 + NADH + H+ (R08549, EC 1.2.1.105). Catalysed by 2-oxoglutarate dehydrogenase E1 component: sucA; dihydrolipoyl dehydrogenase: lpdA1, lpdA2; 2-oxoglutarate dehydrogenase E2 component (dihydrolipoamide succinyltransferase): sucB.

The pathway described above: Carbon metabolism - Rickettsia slovaca 13-B
KEGG pathway rsv01200
Class: Pathway map

Modules complete in this genome:
- Citrate cycle, first carbon oxidation, oxaloacetate => 2-oxoglutarate (M00010)
- Citrate cycle, second carbon oxidation, 2-oxoglutarate => oxaloacetate (M00011)
- Citrate cycle (TCA cycle, Krebs cycle) (M00009)
- Pyruvate oxidation, pyruvate => acetyl-CoA (M00307)
- CAM (Crassulacean acid metabolism), light (M00169)
